Tyrosine metabolism in an organism or community that the file does not name
Subsystem of Model Exported from COBRA Toolbox (emilpaulitz/PCM), a genome-scale metabolic model of an organism or community that the file does not name. It holds 5 reactions and 24 genes.

1. L-dopachrome delta7-delta2-isomerase (R03673), EC 5.3.3.12
   L-Dopachrome => 5,6-Dihydroxyindole-2-carboxylate  (chloroplast)
   Genes: lcl_NC_048266.1_prot_XP_034590560.1_2657 or lcl_NC_048269.1_prot_XP_034603316.1_3957 or lcl_NC_048269.1_prot_XP_034603317.1_3956 or lcl_NC_048270.1_prot_XP_034568521.1_233
   Note: Evidence and GPR from Uniprot or BRENDA

2. 3-fumarylpyruvate fumarylhydrolase (R01085), EC 3.7.1.20, 3.7.1.5
   H2O, water + 3-Fumarylpyruvate => Pyruvate + 3 H+, proton + Fumarate  (chloroplast)
   Genes: lcl_NC_048271.1_prot_XP_034574212.1_265 or lcl_NC_048271.1_prot_XP_034574213.1_266 or lcl_NC_048271.1_prot_XP_034574214.1_267
   Note: Evidence and GPR from Uniprot or BRENDA

3. 4-hydroxyphenylethanol:NAD+ oxidoreductase (R04304), EC 1.1.1.90
   NADH + H+, proton + 4-Hydroxyphenylacetaldehyde => NAD+ + 4-Hydroxyphenylethanol  (chloroplast)
   Genes: lcl_NC_048263.1_prot_XP_034589669.1_1941 or lcl_NC_048263.1_prot_XP_034597102.1_2325 or lcl_NC_048266.1_prot_XP_034591491.1_2804 or lcl_NC_048268.1_prot_XP_034598842.1_2833 or lcl_NC_048269.1_prot_XP_034604671.1_775
   Note: Evidence and GPR from Uniprot or BRENDA

4. 4-fumarylacetoacetate fumarylhydrolase (R01364), EC 3.7.1.2
   2 H+, proton + Fumarate + Acetoacetate => H2O, water + 4-Fumarylacetoacetate  (chloroplast)
   Genes: GRMZM2G177937_T02.CDS or GRMZM2G177937_T01.CDS or GRMZM2G177937_T03.CDS or GRMZM2G088305_T01.CDS or GRMZM2G029566_T02.CDS or GRMZM2G093359_T02.CDS or GRMZM2G029566_T01.CDS or GRMZM2G093359_T01.CDS or GRMZM2G029566_T03.CDS
   Note: Evidence and GPR from Uniprot or BRENDA

5. succinate-semialdehyde:NAD+ oxidoreductase (R00713), EC 1.2.1.16, 1.2.1.24
   H2O, water + NAD+ + Succinate semialdehyde => NADH + H+, proton + Succinate  (chloroplast)
   Genes: Potri.016G102000 or Potri.010G174000 or Potri.008G081900
   Note: Evidence and GPR from Uniprot or BRENDA